Transport, extracellular in Bacillus atrophaeus DJHJ8 (part 1 of 2)
Subsystem of AGORA2 Bacillus atrophaeus DJHJ8, a genome-scale metabolic model of Bacillus atrophaeus DJHJ8, version 2.01. It holds 172 reactions and 173 genes.

1. meso-2,6-Diaminoheptanedioate transport via proton symport, reversible (26DAPt2r)
   meso-2,6-Diaminoheptanedioate [extracellular space] + proton [extracellular space] <-> meso-2,6-Diaminoheptanedioate [cytosol] + proton [cytosol]

2. Transport of 4-Aminobutyrate  via Proton Symport, Reversible (ABUTt2r)
   4-Aminobutanoate [extracellular space] + proton [extracellular space] <-> 4-Aminobutanoate [cytosol] + proton [cytosol]
   Genes: Bacillus_atrophaeus_DJHJ8__.RAST.CDS.4114

3. N-Acetyl-D-glucosamine transport via PEP:Pyr PTS (ACGApts), EC 2.7.1.69
   N-acetyl-D-glucosamine [extracellular space] + Phosphoenolpyruvate [cytosol] -> N-acetyl-D-glucosamine 6-phosphate(2-) [cytosol] + Pyruvate [cytosol]
   Genes: unknown gene and Bacillus_atrophaeus_DJHJ8__.RAST.CDS.3965 and Bacillus_atrophaeus_DJHJ8__.RAST.CDS.939 and Bacillus_atrophaeus_DJHJ8__.RAST.CDS.3965

4. R acetoin diffusion (ACTNdiff)
   (R)-Acetoin [extracellular space] <-> (R)-Acetoin [cytosol]

5. acetate transporter (ACtr)
   Acetate [extracellular space] <-> Acetate [cytosol]

6. Adenosylcobalamin transport via ABC system (ADOCBLabc)
   Adenosylcobalamin [extracellular space] + ATP [cytosol] + Water [cytosol] -> Adenosylcobalamin [cytosol] + ADP [cytosol] + proton [cytosol] + hydrogenphosphate [cytosol]
   Genes: Bacillus_atrophaeus_DJHJ8__.RAST.CDS.1830 and Bacillus_atrophaeus_DJHJ8__.RAST.CDS.1832 and Bacillus_atrophaeus_DJHJ8__.RAST.CDS.1831

7. 2-oxoglutarate reversible transport via symport (AKGt2r)
   2-Oxoglutarate [extracellular space] + proton [extracellular space] <-> 2-Oxoglutarate [cytosol] + proton [cytosol]
   Genes: Bacillus_atrophaeus_DJHJ8__.RAST.CDS.3978 or (Bacillus_atrophaeus_DJHJ8__.RAST.CDS.1522 or Bacillus_atrophaeus_DJHJ8__.RAST.CDS.3339)

8. L-alanyl-L-aspartate transport via ABC system (ALAASPabc)
   L-alanyl-L-aspartate [extracellular space] + ATP [cytosol] + Water [cytosol] -> ADP [cytosol] + L-alanyl-L-aspartate [cytosol] + proton [cytosol] + hydrogenphosphate [cytosol]
   Genes: (Bacillus_atrophaeus_DJHJ8__.RAST.CDS.587 or Bacillus_atrophaeus_DJHJ8__.RAST.CDS.597 or Bacillus_atrophaeus_DJHJ8__.RAST.CDS.829) or (Bacillus_atrophaeus_DJHJ8__.RAST.CDS.595 or Bacillus_atrophaeus_DJHJ8__.RAST.CDS.823 or Bacillus_atrophaeus_DJHJ8__.RAST.CDS.590) or (Bacillus_atrophaeus_DJHJ8__.RAST.CDS.824 or Bacillus_atrophaeus_DJHJ8__.RAST.CDS.596 or Bacillus_atrophaeus_DJHJ8__.RAST.CDS.586) or (Bacillus_atrophaeus_DJHJ8__.RAST.CDS.593 or Bacillus_atrophaeus_DJHJ8__.RAST.CDS.588 or Bacillus_atrophaeus_DJHJ8__.RAST.CDS.825)

9. L-alanyl-L-glutamine transport via ABC system (ALAGLNabc)
   L-alanyl-L-glutamine [extracellular space] + ATP [cytosol] + Water [cytosol] -> ADP [cytosol] + L-alanyl-L-glutamine [cytosol] + proton [cytosol] + hydrogenphosphate [cytosol]
   Genes: (Bacillus_atrophaeus_DJHJ8__.RAST.CDS.597 or Bacillus_atrophaeus_DJHJ8__.RAST.CDS.587 or Bacillus_atrophaeus_DJHJ8__.RAST.CDS.829) or (Bacillus_atrophaeus_DJHJ8__.RAST.CDS.590 or Bacillus_atrophaeus_DJHJ8__.RAST.CDS.823 or Bacillus_atrophaeus_DJHJ8__.RAST.CDS.595) or (Bacillus_atrophaeus_DJHJ8__.RAST.CDS.586 or Bacillus_atrophaeus_DJHJ8__.RAST.CDS.596 or Bacillus_atrophaeus_DJHJ8__.RAST.CDS.824) or (Bacillus_atrophaeus_DJHJ8__.RAST.CDS.825 or Bacillus_atrophaeus_DJHJ8__.RAST.CDS.588 or Bacillus_atrophaeus_DJHJ8__.RAST.CDS.593)

10. L-alanyl-L-glutamate transport via ABC system (ALAGLUabc)
   L-alanyl-L-glutamate [extracellular space] + ATP [cytosol] + Water [cytosol] -> ADP [cytosol] + L-alanyl-L-glutamate [cytosol] + proton [cytosol] + hydrogenphosphate [cytosol]
   Genes: (Bacillus_atrophaeus_DJHJ8__.RAST.CDS.587 or Bacillus_atrophaeus_DJHJ8__.RAST.CDS.597 or Bacillus_atrophaeus_DJHJ8__.RAST.CDS.829) or (Bacillus_atrophaeus_DJHJ8__.RAST.CDS.590 or Bacillus_atrophaeus_DJHJ8__.RAST.CDS.823 or Bacillus_atrophaeus_DJHJ8__.RAST.CDS.595) or (Bacillus_atrophaeus_DJHJ8__.RAST.CDS.824 or Bacillus_atrophaeus_DJHJ8__.RAST.CDS.596 or Bacillus_atrophaeus_DJHJ8__.RAST.CDS.586) or (Bacillus_atrophaeus_DJHJ8__.RAST.CDS.588 or Bacillus_atrophaeus_DJHJ8__.RAST.CDS.825 or Bacillus_atrophaeus_DJHJ8__.RAST.CDS.593)

11. L-alanylglycine transport via ABC system (ALAGLYabc)
   L-alanylglycine [extracellular space] + ATP [cytosol] + Water [cytosol] -> ADP [cytosol] + L-alanylglycine [cytosol] + proton [cytosol] + hydrogenphosphate [cytosol]
   Genes: (Bacillus_atrophaeus_DJHJ8__.RAST.CDS.829 or Bacillus_atrophaeus_DJHJ8__.RAST.CDS.597 or Bacillus_atrophaeus_DJHJ8__.RAST.CDS.587) or (Bacillus_atrophaeus_DJHJ8__.RAST.CDS.823 or Bacillus_atrophaeus_DJHJ8__.RAST.CDS.590 or Bacillus_atrophaeus_DJHJ8__.RAST.CDS.595) or (Bacillus_atrophaeus_DJHJ8__.RAST.CDS.586 or Bacillus_atrophaeus_DJHJ8__.RAST.CDS.596 or Bacillus_atrophaeus_DJHJ8__.RAST.CDS.824) or (Bacillus_atrophaeus_DJHJ8__.RAST.CDS.588 or Bacillus_atrophaeus_DJHJ8__.RAST.CDS.825 or Bacillus_atrophaeus_DJHJ8__.RAST.CDS.593)

12. L-alanyl-L-histidine transport via ABC system (ALAHISabc)
   L-alanyl-L-histidine [extracellular space] + ATP [cytosol] + Water [cytosol] -> ADP [cytosol] + L-alanyl-L-histidine [cytosol] + proton [cytosol] + hydrogenphosphate [cytosol]
   Genes: (Bacillus_atrophaeus_DJHJ8__.RAST.CDS.597 or Bacillus_atrophaeus_DJHJ8__.RAST.CDS.587 or Bacillus_atrophaeus_DJHJ8__.RAST.CDS.829) or (Bacillus_atrophaeus_DJHJ8__.RAST.CDS.590 or Bacillus_atrophaeus_DJHJ8__.RAST.CDS.823 or Bacillus_atrophaeus_DJHJ8__.RAST.CDS.595) or (Bacillus_atrophaeus_DJHJ8__.RAST.CDS.596 or Bacillus_atrophaeus_DJHJ8__.RAST.CDS.824 or Bacillus_atrophaeus_DJHJ8__.RAST.CDS.586) or (Bacillus_atrophaeus_DJHJ8__.RAST.CDS.825 or Bacillus_atrophaeus_DJHJ8__.RAST.CDS.588 or Bacillus_atrophaeus_DJHJ8__.RAST.CDS.593)

13. L-alanyl-L-leucine transport via ABC system (ALALEUabc)
   L-alanyl-L-leucine [extracellular space] + ATP [cytosol] + Water [cytosol] -> ADP [cytosol] + L-alanyl-L-leucine [cytosol] + proton [cytosol] + hydrogenphosphate [cytosol]
   Genes: (Bacillus_atrophaeus_DJHJ8__.RAST.CDS.829 or Bacillus_atrophaeus_DJHJ8__.RAST.CDS.597 or Bacillus_atrophaeus_DJHJ8__.RAST.CDS.587) or (Bacillus_atrophaeus_DJHJ8__.RAST.CDS.590 or Bacillus_atrophaeus_DJHJ8__.RAST.CDS.823 or Bacillus_atrophaeus_DJHJ8__.RAST.CDS.595) or (Bacillus_atrophaeus_DJHJ8__.RAST.CDS.596 or Bacillus_atrophaeus_DJHJ8__.RAST.CDS.824 or Bacillus_atrophaeus_DJHJ8__.RAST.CDS.586) or (Bacillus_atrophaeus_DJHJ8__.RAST.CDS.588 or Bacillus_atrophaeus_DJHJ8__.RAST.CDS.825 or Bacillus_atrophaeus_DJHJ8__.RAST.CDS.593)

14. L-alanyl-L-threonine transport via ABC system (ALATHRabc)
   L-alanyl-L-threonine [extracellular space] + ATP [cytosol] + Water [cytosol] -> ADP [cytosol] + L-alanyl-L-threonine [cytosol] + proton [cytosol] + hydrogenphosphate [cytosol]
   Genes: (Bacillus_atrophaeus_DJHJ8__.RAST.CDS.587 or Bacillus_atrophaeus_DJHJ8__.RAST.CDS.597 or Bacillus_atrophaeus_DJHJ8__.RAST.CDS.829) or (Bacillus_atrophaeus_DJHJ8__.RAST.CDS.823 or Bacillus_atrophaeus_DJHJ8__.RAST.CDS.590 or Bacillus_atrophaeus_DJHJ8__.RAST.CDS.595) or (Bacillus_atrophaeus_DJHJ8__.RAST.CDS.586 or Bacillus_atrophaeus_DJHJ8__.RAST.CDS.824 or Bacillus_atrophaeus_DJHJ8__.RAST.CDS.596) or (Bacillus_atrophaeus_DJHJ8__.RAST.CDS.825 or Bacillus_atrophaeus_DJHJ8__.RAST.CDS.588 or Bacillus_atrophaeus_DJHJ8__.RAST.CDS.593)

15. Allatoin transport in via proton symport (ALLTNt2r)
   Allantoin [extracellular space] + proton [extracellular space] <-> Allantoin [cytosol] + proton [cytosol]
   Genes: Bacillus_atrophaeus_DJHJ8__.RAST.CDS.2174

16. arbutin transport via PEP:Pyr PTS (ARBTpts)
   Arbutin [extracellular space] + Phosphoenolpyruvate [cytosol] -> Arbutin 6-phosphate [cytosol] + Pyruvate [cytosol]
   Genes: Bacillus_atrophaeus_DJHJ8__.RAST.CDS.939 and Bacillus_atrophaeus_DJHJ8__.RAST.CDS.2486 and unknown gene and Bacillus_atrophaeus_DJHJ8__.RAST.CDS.2486 and Bacillus_atrophaeus_DJHJ8__.RAST.CDS.2486

17. L-arabinose transport via ABC system (ARBabc), EC 3.6.3.17
   L-arabinose [extracellular space] + ATP [cytosol] + Water [cytosol] -> ADP [cytosol] + L-arabinose [cytosol] + proton [cytosol] + hydrogenphosphate [cytosol]
   Genes: (Bacillus_atrophaeus_DJHJ8__.RAST.CDS.1356 and Bacillus_atrophaeus_DJHJ8__.RAST.CDS.1355 and Bacillus_atrophaeus_DJHJ8__.RAST.CDS.1354) or (Bacillus_atrophaeus_DJHJ8__.RAST.CDS.2424 or Bacillus_atrophaeus_DJHJ8__.RAST.CDS.1767) or (Bacillus_atrophaeus_DJHJ8__.RAST.CDS.240 and unknown gene and Bacillus_atrophaeus_DJHJ8__.RAST.CDS.241)

18. L-arabinose transport via proton symport (ARBt2r)
   L-arabinose [extracellular space] + proton [extracellular space] <-> L-arabinose [cytosol] + proton [cytosol]
   Genes: Bacillus_atrophaeus_DJHJ8__.RAST.CDS.1927

19. L arginine transport in via proton symport (ARGt2)
   L-arginine [extracellular space] + proton [extracellular space] -> L-arginine [cytosol] + proton [cytosol]
   Genes: Bacillus_atrophaeus_DJHJ8__.RAST.CDS.2590 or Bacillus_atrophaeus_DJHJ8__.RAST.CDS.387

20. Y+Lat2 Utilized Transport (r1667)
   L-arginine [extracellular space] + Ornithine [cytosol] <-> L-arginine [cytosol] + Ornithine [extracellular space]
   Genes: Bacillus_atrophaeus_DJHJ8__.RAST.CDS.1851

21. arsenobetaine transport in via ABC system (ARSENBabc)
   Arsenobetaine [extracellular space] + ATP [cytosol] + Water [cytosol] -> ADP [cytosol] + Arsenobetaine [cytosol] + proton [cytosol] + hydrogenphosphate [cytosol]
   Genes: unknown gene and Bacillus_atrophaeus_DJHJ8__.RAST.CDS.3543 and Bacillus_atrophaeus_DJHJ8__.RAST.CDS.3544

22. arsenobetaine transport in via proton symport (ARSENBt2)
   Arsenobetaine [extracellular space] + proton [extracellular space] <-> Arsenobetaine [cytosol] + proton [cytosol]
   Genes: Bacillus_atrophaeus_DJHJ8__.RAST.CDS.95

23. L-asparagine reversible transport via proton symport (ASNt2r)
   L-asparagine [extracellular space] + proton [extracellular space] <-> L-asparagine [cytosol] + proton [cytosol]

24. arsenite transport via diffusion (ASO3t)
   arsenite [extracellular space] <-> arsenite [cytosol]
   Genes: Bacillus_atrophaeus_DJHJ8__.RAST.CDS.3795

25. Arsenate transport via permease (ASO4t)
   arsenate [extracellular space] <-> arsenate [cytosol]
   Genes: Bacillus_atrophaeus_DJHJ8__.RAST.CDS.3795

26. Aspartate transport via proton symport (2 H) irreversible (ASPt2_2i)
   L-aspartate [extracellular space] + 2 proton [extracellular space] -> L-aspartate [cytosol] + 2 proton [cytosol]
   Genes: Bacillus_atrophaeus_DJHJ8__.RAST.CDS.3712

27. L-aspartate reversible transport via proton symport (ASPt2r)
   L-aspartate [extracellular space] + proton [extracellular space] <-> L-aspartate [cytosol] + proton [cytosol]
   Genes: (Bacillus_atrophaeus_DJHJ8__.RAST.CDS.3476 and unknown gene) or Bacillus_atrophaeus_DJHJ8__.RAST.CDS.467

28. Transport of (R)-3-hydroxybutanoate [extraorganism-cytosol](passive) (BHBtp)
   (R)-3-hydroxybutyrate [extracellular space] <-> (R)-3-hydroxybutyrate [cytosol]
   Genes: Bacillus_atrophaeus_DJHJ8__.RAST.CDS.2441

29. Biotin transport via ABC system (BTNabc)
   ATP [cytosol] + Biotin [extracellular space] + Water [cytosol] -> ADP [cytosol] + Biotin [cytosol] + proton [cytosol] + hydrogenphosphate [cytosol]
   Genes: Bacillus_atrophaeus_DJHJ8__.RAST.CDS.1699

30. butanesulfonate transport via ABC system (BUTSO3abc)
   ATP [cytosol] + butanesulfonate [extracellular space] + Water [cytosol] -> ADP [cytosol] + butanesulfonate [cytosol] + proton [cytosol] + hydrogenphosphate [cytosol]
   Genes: Bacillus_atrophaeus_DJHJ8__.RAST.CDS.316 and Bacillus_atrophaeus_DJHJ8__.RAST.CDS.317 and Bacillus_atrophaeus_DJHJ8__.RAST.CDS.318

31. Benzamide transport via proton symport (BZAMt2r)
   Benzamide [extracellular space] + proton [extracellular space] <-> Benzamide [cytosol] + proton [cytosol]

32. beta-glucuronidase reaction product export Benzoate (BZte)
   benzoate [cytosol] -> benzoate [extracellular space]

33. Calcium transport via proton antiport, irreversible (CAt4i)
   calcium(2+) [extracellular space] + proton [cytosol] -> calcium(2+) [cytosol] + proton [extracellular space]
   Genes: Bacillus_atrophaeus_DJHJ8__.RAST.CDS.3942

34. Cob(1)alamin transport via ABC system (CBL1abc), EC 3.6.3.33
   ATP [cytosol] + Cob(I)alamin [extracellular space] + Water [cytosol] -> ADP [cytosol] + Cob(I)alamin [cytosol] + proton [cytosol] + hydrogenphosphate [cytosol]
   Genes: Bacillus_atrophaeus_DJHJ8__.RAST.CDS.1832 and Bacillus_atrophaeus_DJHJ8__.RAST.CDS.1831 and unknown gene and Bacillus_atrophaeus_DJHJ8__.RAST.CDS.1830

35. Cob(II)alamin transport via ABC system (CBL2abc)
   ATP [cytosol] + Cob(II)alamin [extracellular space] + Water [cytosol] -> ADP [cytosol] + Cob(II)alamin [cytosol] + proton [cytosol] + hydrogenphosphate [cytosol]
   Genes: Bacillus_atrophaeus_DJHJ8__.RAST.CDS.1832 and Bacillus_atrophaeus_DJHJ8__.RAST.CDS.1831 and Bacillus_atrophaeus_DJHJ8__.RAST.CDS.1830

36. cadmium transport out via ABC system (CD2abc1), EC 3.6.3.3, 3.6.3.46
   ATP [cytosol] + Cadmium [cytosol] + Water [cytosol] -> ADP [cytosol] + Cadmium [extracellular space] + proton [cytosol] + hydrogenphosphate [cytosol]
   Genes: Bacillus_atrophaeus_DJHJ8__.RAST.CDS.1871 or Bacillus_atrophaeus_DJHJ8__.RAST.CDS.931 or Bacillus_atrophaeus_DJHJ8__.RAST.CDS.1870

37. cellobiose transport via PEPPyr PTS (CELBpts)
   cellobiose [extracellular space] + Phosphoenolpyruvate [cytosol] -> 6-Phospho-beta-D-glucosyl-(1,4)-D-glucose [cytosol] + Pyruvate [cytosol]
   Genes: ((Bacillus_atrophaeus_DJHJ8__.RAST.CDS.2400 or Bacillus_atrophaeus_DJHJ8__.RAST.CDS.3353) and (Bacillus_atrophaeus_DJHJ8__.RAST.CDS.2401 or Bacillus_atrophaeus_DJHJ8__.RAST.CDS.3352 or Bacillus_atrophaeus_DJHJ8__.RAST.CDS.2379)) or (Bacillus_atrophaeus_DJHJ8__.RAST.CDS.3354 or Bacillus_atrophaeus_DJHJ8__.RAST.CDS.2402)

38. L-cysteinylglycine transport via ABC system (CGLYabc)
   ATP [cytosol] + L-cysteinylglycine [extracellular space] + Water [cytosol] -> ADP [cytosol] + L-cysteinylglycine [cytosol] + proton [cytosol] + hydrogenphosphate [cytosol]
   Genes: (Bacillus_atrophaeus_DJHJ8__.RAST.CDS.829 or Bacillus_atrophaeus_DJHJ8__.RAST.CDS.587 or Bacillus_atrophaeus_DJHJ8__.RAST.CDS.597) or (Bacillus_atrophaeus_DJHJ8__.RAST.CDS.823 or Bacillus_atrophaeus_DJHJ8__.RAST.CDS.590 or Bacillus_atrophaeus_DJHJ8__.RAST.CDS.595) or (Bacillus_atrophaeus_DJHJ8__.RAST.CDS.596 or Bacillus_atrophaeus_DJHJ8__.RAST.CDS.824 or Bacillus_atrophaeus_DJHJ8__.RAST.CDS.586) or (Bacillus_atrophaeus_DJHJ8__.RAST.CDS.825 or Bacillus_atrophaeus_DJHJ8__.RAST.CDS.588 or Bacillus_atrophaeus_DJHJ8__.RAST.CDS.593)

39. choline transport via ABC system (CHLabc)
   ATP [cytosol] + Choline [extracellular space] + Water [cytosol] -> ADP [cytosol] + Choline [cytosol] + proton [cytosol] + hydrogenphosphate [cytosol]
   Genes: (Bacillus_atrophaeus_DJHJ8__.RAST.CDS.1904 or Bacillus_atrophaeus_DJHJ8__.RAST.CDS.1898) and (Bacillus_atrophaeus_DJHJ8__.RAST.CDS.1896 or Bacillus_atrophaeus_DJHJ8__.RAST.CDS.1902) and (Bacillus_atrophaeus_DJHJ8__.RAST.CDS.1903 or Bacillus_atrophaeus_DJHJ8__.RAST.CDS.1897) and (Bacillus_atrophaeus_DJHJ8__.RAST.CDS.1895 or Bacillus_atrophaeus_DJHJ8__.RAST.CDS.1901)

40. Choline ABC transport (CHOLabc)
   ATP [cytosol] + Choline sulfate [extracellular space] + Water [cytosol] -> ADP [cytosol] + Choline sulfate [cytosol] + proton [cytosol] + hydrogenphosphate [cytosol]
   Genes: (Bacillus_atrophaeus_DJHJ8__.RAST.CDS.1903 or Bacillus_atrophaeus_DJHJ8__.RAST.CDS.1897) and (Bacillus_atrophaeus_DJHJ8__.RAST.CDS.1896 or Bacillus_atrophaeus_DJHJ8__.RAST.CDS.1902) and (Bacillus_atrophaeus_DJHJ8__.RAST.CDS.1904 or Bacillus_atrophaeus_DJHJ8__.RAST.CDS.1898) and (Bacillus_atrophaeus_DJHJ8__.RAST.CDS.1895 or Bacillus_atrophaeus_DJHJ8__.RAST.CDS.1901)

41. citrate transport in via proton symport (CITt2)
   Citrate [extracellular space] + proton [extracellular space] -> Citrate [cytosol] + proton [cytosol]

42. CO2 Transporter via Diffusion (CO2t)
   Carbon dioxide [extracellular space] <-> Carbon dioxide [cytosol]

43. cobalt transport in/out via permease (no H+) (COBALTt5)
   Co2+ [cytosol] <-> Co2+ [extracellular space]
   Genes: Bacillus_atrophaeus_DJHJ8__.RAST.CDS.3145 or Bacillus_atrophaeus_DJHJ8__.RAST.CDS.3933

44. L-carnitine transport via ABC system (CRNabc)
   ATP [cytosol] + L-Carnitine [extracellular space] + Water [cytosol] -> ADP [cytosol] + L-Carnitine [cytosol] + proton [cytosol] + hydrogenphosphate [cytosol]
   Genes: (Bacillus_atrophaeus_DJHJ8__.RAST.CDS.1904 or Bacillus_atrophaeus_DJHJ8__.RAST.CDS.1898) and (Bacillus_atrophaeus_DJHJ8__.RAST.CDS.1897 or Bacillus_atrophaeus_DJHJ8__.RAST.CDS.1903) and (Bacillus_atrophaeus_DJHJ8__.RAST.CDS.1896 or Bacillus_atrophaeus_DJHJ8__.RAST.CDS.1902) and (Bacillus_atrophaeus_DJHJ8__.RAST.CDS.1901 or Bacillus_atrophaeus_DJHJ8__.RAST.CDS.1895)

45. chromate transport out via proton antiport (CRO4t3)
   chromate [cytosol] + proton [extracellular space] <-> chromate [extracellular space] + proton [cytosol]
   Genes: Bacillus_atrophaeus_DJHJ8__.RAST.CDS.2138 or Bacillus_atrophaeus_DJHJ8__.RAST.CDS.2139

46. cytosine transport in via proton symport (CSNt2)
   cytosine [extracellular space] + proton [extracellular space] -> cytosine [cytosol] + proton [cytosol]
   Genes: Bacillus_atrophaeus_DJHJ8__.RAST.CDS.2414 and unknown gene

47. Crotono-betaine ABC transport (CTBTabc)
   ATP [cytosol] + crotonobetaine [extracellular space] + Water [cytosol] -> ADP [cytosol] + crotonobetaine [cytosol] + proton [cytosol] + hydrogenphosphate [cytosol]
   Genes: unknown gene and Bacillus_atrophaeus_DJHJ8__.RAST.CDS.3543 and Bacillus_atrophaeus_DJHJ8__.RAST.CDS.3544

48. D-Alanine Transport via Proton Symport (DALAt2r)
   D-alanine [extracellular space] + proton [extracellular space] <-> D-alanine [cytosol] + proton [cytosol]
   Genes: (Bacillus_atrophaeus_DJHJ8__.RAST.CDS.1932 or Bacillus_atrophaeus_DJHJ8__.RAST.CDS.2566) or ((Bacillus_atrophaeus_DJHJ8__.RAST.CDS.2566 or Bacillus_atrophaeus_DJHJ8__.RAST.CDS.1932) and unknown gene)

49. 2-dehydro-3-deoxy-D-gluconate transport via proton symport, reversible (DDGLCNt2r)
   2-Dehydro-3-deoxy-D-gluconate [extracellular space] + proton [extracellular space] <-> 2-Dehydro-3-deoxy-D-gluconate [cytosol] + proton [cytosol]
   Genes: Bacillus_atrophaeus_DJHJ8__.RAST.CDS.2860

50. Dextrin uptake via ABC transporter (DEXTRINabc)
   ATP [cytosol] + Dextrin [extracellular space] + Water [cytosol] -> ADP [cytosol] + Dextrin [cytosol] + proton [cytosol] + hydrogenphosphate [cytosol]

51. Deoxyribose transport via ABC system (DRIBabc)
   ATP [cytosol] + 2-deoxy-D-ribose [extracellular space] + Water [cytosol] -> ADP [cytosol] + 2-deoxy-D-ribose [cytosol] + proton [cytosol] + hydrogenphosphate [cytosol]
   Genes: Bacillus_atrophaeus_DJHJ8__.RAST.CDS.2118 and Bacillus_atrophaeus_DJHJ8__.RAST.CDS.2121 and Bacillus_atrophaeus_DJHJ8__.RAST.CDS.2120 and Bacillus_atrophaeus_DJHJ8__.RAST.CDS.2119

52. d_Serine transport via proton symport (DSERt2r)
   proton [extracellular space] + D-serine [extracellular space] <-> proton [cytosol] + D-serine [cytosol]
   Genes: Bacillus_atrophaeus_DJHJ8__.RAST.CDS.1932 or Bacillus_atrophaeus_DJHJ8__.RAST.CDS.2566

53. ethanesulfonate transport via ABC system (ETHSO3abc)
   ATP [cytosol] + ethanesulfonate [extracellular space] + Water [cytosol] -> ADP [cytosol] + ethanesulfonate [cytosol] + proton [cytosol] + hydrogenphosphate [cytosol]
   Genes: Bacillus_atrophaeus_DJHJ8__.RAST.CDS.316 and Bacillus_atrophaeus_DJHJ8__.RAST.CDS.318 and Bacillus_atrophaeus_DJHJ8__.RAST.CDS.317

54. iron (II) transport via ABC system (FE2abc)
   ATP [cytosol] + Fe2+ [extracellular space] + Water [cytosol] -> ADP [cytosol] + Fe2+ [cytosol] + proton [cytosol] + hydrogenphosphate [cytosol]

55. iron (III) transport via ABC system (FE3abc), EC 3.6.3.30
   ATP [cytosol] + Fe3+ [extracellular space] + Water [cytosol] -> ADP [cytosol] + Fe3+ [cytosol] + proton [cytosol] + hydrogenphosphate [cytosol]

56. Ferrichrome transport via ABC module (FECRMabc)
   ATP [cytosol] + Ferrichrome [extracellular space] + Water [cytosol] -> ADP [cytosol] + Ferrichrome [cytosol] + proton [cytosol] + hydrogenphosphate [cytosol]
   Genes: unknown genes and Bacillus_atrophaeus_DJHJ8__.RAST.CDS.1847) or (Bacillus_atrophaeus_DJHJ8__.RAST.CDS.3985 and (Bacillus_atrophaeus_DJHJ8__.RAST.CDS.481 or Bacillus_atrophaeus_DJHJ8__.RAST.CDS.3986)) or (Bacillus_atrophaeus_DJHJ8__.RAST.CDS.3984 or Bacillus_atrophaeus_DJHJ8__.RAST.CDS.479)

57. formate transport in via proton symport (FORt2r)
   Formate [extracellular space] + proton [extracellular space] <-> Formate [cytosol] + proton [cytosol]
   Genes: Bacillus_atrophaeus_DJHJ8__.RAST.CDS.3277

58. D-fructose transport via PEP:Pyr PTS (FRUpts)
   D-Fructose [extracellular space] + Phosphoenolpyruvate [cytosol] -> D-Fructose 1-phosphate [cytosol] + Pyruvate [cytosol]
   Genes: Bacillus_atrophaeus_DJHJ8__.RAST.CDS.939 and Bacillus_atrophaeus_DJHJ8__.RAST.CDS.991 and unknown gene and Bacillus_atrophaeus_DJHJ8__.RAST.CDS.991 and Bacillus_atrophaeus_DJHJ8__.RAST.CDS.991

59. galactarate transport in via proton symport (GALACt)
   D-Galactarate [extracellular space] + proton [extracellular space] <-> D-Galactarate [cytosol] + proton [cytosol]
   Genes: Bacillus_atrophaeus_DJHJ8__.RAST.CDS.3490

60. Galactitol transport via PEP:Pyr PTS (GALTpts)
   galactitol [extracellular space] + Phosphoenolpyruvate [cytosol] -> Galactitol 1-phosphate [cytosol] + Pyruvate [cytosol]
   Genes: unknown genes and Bacillus_atrophaeus_DJHJ8__.RAST.CDS.939 and unknown genes

61. D-Galactose Transport via Proton Symport (GALt2_2)
   D-Galactose [extracellular space] + 2 proton [extracellular space] <-> D-Galactose [cytosol] + 2 proton [cytosol]
   Genes: Bacillus_atrophaeus_DJHJ8__.RAST.CDS.1927

62. D-glucosamine transport via PEP:Pyr PTS (GAMpts)
   D-Glucosamine [extracellular space] + Phosphoenolpyruvate [cytosol] -> D-Glucosamine 6-phosphate [cytosol] + Pyruvate [cytosol]
   Genes: unknown gene and Bacillus_atrophaeus_DJHJ8__.RAST.CDS.939

63. gbbtn[c] ABC transport (GBBTNabc)
   ATP [cytosol] + gamma-butyrobetaine [extracellular space] + Water [cytosol] -> ADP [cytosol] + gamma-butyrobetaine [cytosol] + proton [cytosol] + hydrogenphosphate [cytosol]
   Genes: unknown gene and Bacillus_atrophaeus_DJHJ8__.RAST.CDS.3544 and Bacillus_atrophaeus_DJHJ8__.RAST.CDS.3543

64. Glycoaldehydye reversible transport (GCALDt)
   glycolaldehyde [extracellular space] <-> glycolaldehyde [cytosol]

65. D-gluconate transport via proton symport, reversible (GLCNt2r)
   D-gluconate [extracellular space] + proton [extracellular space] <-> D-gluconate [cytosol] + proton [cytosol]
   Genes: Bacillus_atrophaeus_DJHJ8__.RAST.CDS.2561 or Bacillus_atrophaeus_DJHJ8__.RAST.CDS.2766 or Bacillus_atrophaeus_DJHJ8__.RAST.CDS.2764 or Bacillus_atrophaeus_DJHJ8__.RAST.CDS.2767

66. glucarate transport in via proton symport (GLCRt2)
   D-glucarate(2-) [extracellular space] + proton [extracellular space] <-> D-glucarate(2-) [cytosol] + proton [cytosol]
   Genes: Bacillus_atrophaeus_DJHJ8__.RAST.CDS.3490

67. D-glucose transport via ABC system (GLCabc), EC 3.6.3.17
   ATP [cytosol] + D-glucose [extracellular space] + Water [cytosol] -> ADP [cytosol] + D-glucose [cytosol] + proton [cytosol] + hydrogenphosphate [cytosol]
   Genes: (Bacillus_atrophaeus_DJHJ8__.RAST.CDS.1354 and Bacillus_atrophaeus_DJHJ8__.RAST.CDS.1356 and Bacillus_atrophaeus_DJHJ8__.RAST.CDS.1355) or (Bacillus_atrophaeus_DJHJ8__.RAST.CDS.1767 or Bacillus_atrophaeus_DJHJ8__.RAST.CDS.2424)

68. D-glucose transport via PEP:Pyr PTS (GLCpts)
   D-glucose [extracellular space] + Phosphoenolpyruvate [cytosol] -> D-Glucose 6-phosphate [cytosol] + Pyruvate [cytosol]
   Genes: ((Bacillus_atrophaeus_DJHJ8__.RAST.CDS.3477 or Bacillus_atrophaeus_DJHJ8__.RAST.CDS.937) and (Bacillus_atrophaeus_DJHJ8__.RAST.CDS.3477 or Bacillus_atrophaeus_DJHJ8__.RAST.CDS.937 or Bacillus_atrophaeus_DJHJ8__.RAST.CDS.2875) and (Bacillus_atrophaeus_DJHJ8__.RAST.CDS.3477 or Bacillus_atrophaeus_DJHJ8__.RAST.CDS.937)) or (unknown gene and (Bacillus_atrophaeus_DJHJ8__.RAST.CDS.937 or Bacillus_atrophaeus_DJHJ8__.RAST.CDS.3477) and Bacillus_atrophaeus_DJHJ8__.RAST.CDS.939 and (Bacillus_atrophaeus_DJHJ8__.RAST.CDS.2875 or Bacillus_atrophaeus_DJHJ8__.RAST.CDS.937 or Bacillus_atrophaeus_DJHJ8__.RAST.CDS.3477) and (Bacillus_atrophaeus_DJHJ8__.RAST.CDS.937 or Bacillus_atrophaeus_DJHJ8__.RAST.CDS.3477)) or (Bacillus_atrophaeus_DJHJ8__.RAST.CDS.3913 and Bacillus_atrophaeus_DJHJ8__.RAST.CDS.3913)

69. D-glucose transport in via proton symport (GLCt2)
   D-glucose [extracellular space] + proton [extracellular space] -> D-glucose [cytosol] + proton [cytosol]
   Genes: Bacillus_atrophaeus_DJHJ8__.RAST.CDS.3387

70. L-glutamine transport via ABC system (GLNabc), EC 3.6.3.21
   ATP [cytosol] + L-glutamine [extracellular space] + Water [cytosol] -> ADP [cytosol] + L-glutamine [cytosol] + proton [cytosol] + hydrogenphosphate [cytosol]
   Genes: Bacillus_atrophaeus_DJHJ8__.RAST.CDS.3301 and (Bacillus_atrophaeus_DJHJ8__.RAST.CDS.3303 or Bacillus_atrophaeus_DJHJ8__.RAST.CDS.3302) and Bacillus_atrophaeus_DJHJ8__.RAST.CDS.3300

71. Transport of L-Glutamine  via Sodium Symport, Reversible (GLNt4)
   L-glutamine [extracellular space] + Sodium [extracellular space] -> L-glutamine [cytosol] + Sodium [cytosol]
   Genes: Bacillus_atrophaeus_DJHJ8__.RAST.CDS.3484

72. L-glutamate transport via proton symport, reversible (GLUt2r)
   L-glutamate [extracellular space] + proton [extracellular space] <-> L-glutamate [cytosol] + proton [cytosol]
   Genes: Bacillus_atrophaeus_DJHJ8__.RAST.CDS.3476 or Bacillus_atrophaeus_DJHJ8__.RAST.CDS.467

73. Glycyl-L-asparagine transport via ABC system (GLYASNabc)
   ATP [cytosol] + Glycyl-L-asparagine [extracellular space] + Water [cytosol] -> ADP [cytosol] + Glycyl-L-asparagine [cytosol] + proton [cytosol] + hydrogenphosphate [cytosol]
   Genes: (Bacillus_atrophaeus_DJHJ8__.RAST.CDS.829 or Bacillus_atrophaeus_DJHJ8__.RAST.CDS.587 or Bacillus_atrophaeus_DJHJ8__.RAST.CDS.597) or (Bacillus_atrophaeus_DJHJ8__.RAST.CDS.823 or Bacillus_atrophaeus_DJHJ8__.RAST.CDS.590 or Bacillus_atrophaeus_DJHJ8__.RAST.CDS.595) or (Bacillus_atrophaeus_DJHJ8__.RAST.CDS.824 or Bacillus_atrophaeus_DJHJ8__.RAST.CDS.596 or Bacillus_atrophaeus_DJHJ8__.RAST.CDS.586) or (Bacillus_atrophaeus_DJHJ8__.RAST.CDS.588 or Bacillus_atrophaeus_DJHJ8__.RAST.CDS.825 or Bacillus_atrophaeus_DJHJ8__.RAST.CDS.593)

74. Glycyl-L-aspartate transport via ABC system (GLYASPabc)
   ATP [cytosol] + Glycyl-L-aspartate [extracellular space] + Water [cytosol] -> ADP [cytosol] + Glycyl-L-aspartate [cytosol] + proton [cytosol] + hydrogenphosphate [cytosol]
   Genes: (Bacillus_atrophaeus_DJHJ8__.RAST.CDS.597 or Bacillus_atrophaeus_DJHJ8__.RAST.CDS.587 or Bacillus_atrophaeus_DJHJ8__.RAST.CDS.829) or (Bacillus_atrophaeus_DJHJ8__.RAST.CDS.823 or Bacillus_atrophaeus_DJHJ8__.RAST.CDS.590 or Bacillus_atrophaeus_DJHJ8__.RAST.CDS.595) or (Bacillus_atrophaeus_DJHJ8__.RAST.CDS.824 or Bacillus_atrophaeus_DJHJ8__.RAST.CDS.596 or Bacillus_atrophaeus_DJHJ8__.RAST.CDS.586) or (Bacillus_atrophaeus_DJHJ8__.RAST.CDS.593 or Bacillus_atrophaeus_DJHJ8__.RAST.CDS.825 or Bacillus_atrophaeus_DJHJ8__.RAST.CDS.588)

75. Glycine betaine transport via ABC system (GLYBabc)
   ATP [cytosol] + glycine betaine [extracellular space] + Water [cytosol] -> ADP [cytosol] + glycine betaine [cytosol] + proton [cytosol] + hydrogenphosphate [cytosol]
   Genes: (Bacillus_atrophaeus_DJHJ8__.RAST.CDS.3543 and Bacillus_atrophaeus_DJHJ8__.RAST.CDS.3544 and unknown gene) or Bacillus_atrophaeus_DJHJ8__.RAST.CDS.3845 or Bacillus_atrophaeus_DJHJ8__.RAST.CDS.3846 or Bacillus_atrophaeus_DJHJ8__.RAST.CDS.3543

76. Glycine betaine transport via proton symport, reversible (GLYBt2r)
   glycine betaine [extracellular space] + proton [extracellular space] <-> glycine betaine [cytosol] + proton [cytosol]
   Genes: Bacillus_atrophaeus_DJHJ8__.RAST.CDS.95

77. glycerol-3-phosphate transport in via proton symport irreversible (GLYC3Pti)
   Glycerol 3-phosphate [extracellular space] + proton [extracellular space] -> Glycerol 3-phosphate [cytosol] + proton [cytosol]
   Genes: Bacillus_atrophaeus_DJHJ8__.RAST.CDS.3449

78. Gly-Cys ABC transporter (GLYCYSabc)
   ATP [cytosol] + Gly-Cys [extracellular space] + Water [cytosol] -> ADP [cytosol] + Gly-Cys [cytosol] + proton [cytosol] + hydrogenphosphate [cytosol]
   Genes: (Bacillus_atrophaeus_DJHJ8__.RAST.CDS.829 or Bacillus_atrophaeus_DJHJ8__.RAST.CDS.597 or Bacillus_atrophaeus_DJHJ8__.RAST.CDS.587) or (Bacillus_atrophaeus_DJHJ8__.RAST.CDS.595 or Bacillus_atrophaeus_DJHJ8__.RAST.CDS.823 or Bacillus_atrophaeus_DJHJ8__.RAST.CDS.590) or (Bacillus_atrophaeus_DJHJ8__.RAST.CDS.824 or Bacillus_atrophaeus_DJHJ8__.RAST.CDS.596 or Bacillus_atrophaeus_DJHJ8__.RAST.CDS.586) or (Bacillus_atrophaeus_DJHJ8__.RAST.CDS.825 or Bacillus_atrophaeus_DJHJ8__.RAST.CDS.588 or Bacillus_atrophaeus_DJHJ8__.RAST.CDS.593)

79. Glycerol Transport via Channel (GLYCt)
   Glycerol [cytosol] <-> Glycerol [extracellular space]
   Genes: Bacillus_atrophaeus_DJHJ8__.RAST.CDS.364

80. Glycyl-L-glutamine transport via ABC system (GLYGLNabc)
   ATP [cytosol] + Glycyl-L-glutamine [extracellular space] + Water [cytosol] -> ADP [cytosol] + Glycyl-L-glutamine [cytosol] + proton [cytosol] + hydrogenphosphate [cytosol]
   Genes: (Bacillus_atrophaeus_DJHJ8__.RAST.CDS.829 or Bacillus_atrophaeus_DJHJ8__.RAST.CDS.597 or Bacillus_atrophaeus_DJHJ8__.RAST.CDS.587) or (Bacillus_atrophaeus_DJHJ8__.RAST.CDS.595 or Bacillus_atrophaeus_DJHJ8__.RAST.CDS.590 or Bacillus_atrophaeus_DJHJ8__.RAST.CDS.823) or (Bacillus_atrophaeus_DJHJ8__.RAST.CDS.824 or Bacillus_atrophaeus_DJHJ8__.RAST.CDS.596 or Bacillus_atrophaeus_DJHJ8__.RAST.CDS.586) or (Bacillus_atrophaeus_DJHJ8__.RAST.CDS.825 or Bacillus_atrophaeus_DJHJ8__.RAST.CDS.588 or Bacillus_atrophaeus_DJHJ8__.RAST.CDS.593)